One subsystem of akk_GCF_023516715.1 (Zhangjyfree/fast-mic-manuscript), a genome-scale metabolic model of an organism or community that the file does not name: 21 reactions and 4 genes.

- H2O + Sucrose => D-Glucose + D-Fructose in the cytosol. sucrose glucohydrolase (EC 3.2.1.20), encoded by NZ_JAMGSI010000001_1_969. KEGG R00801, R06087; MetaNetX MNXR104638.
- Maltose + Amylotriose <=> D-Glucose + Maltotetraose in the cytosol. Amylomaltase (maltotriose) (EC 2.4.1.25), encoded by NZ_JAMGSI010000001_1_430. MetaNetX MNXR95800.
- Maltose + Maltotetraose <=> D-Glucose + Maltopentaose in the cytosol. Amylomaltase (maltotetraose) (EC 2.4.1.25), encoded by NZ_JAMGSI010000001_1_430. MetaNetX MNXR95801.
- Maltose + Maltopentaose <=> D-Glucose + Maltohexaose in the cytosol. Amylomaltase (maltopentaose) (EC 2.4.1.25), encoded by NZ_JAMGSI010000001_1_430. MetaNetX MNXR95802.
- Maltose + Maltohexaose <=> D-Glucose + Maltoheptaose in the cytosol. Amylomaltase (maltohexaose) (EC 2.4.1.25), encoded by NZ_JAMGSI010000001_1_430. MetaNetX MNXR95803.
- Ribose 1-phosphate <=> ribose-5-phosphate in the cytosol. D-Ribose 1,5-phosphomutase (EC 5.4.2.2), encoded by NZ_JAMGSI010000001_1_1512. MetaNetX MNXR106810.
- alpha-D-Hexose 1-phosphate <=> alpha-D-Hexose 6-phosphate in the cytosol. alpha-D-Hexose 1-phosphate 1,6-phosphomutase (EC 5.4.2.2), encoded by NZ_JAMGSI010000001_1_1512. KEGG R03319; MetaNetX MNXR108091.
- H2O + Amylotriose => Maltose + D-Glucose in the cytosol. Maltodextrin glucosidase (maltotriose) (EC 3.2.1.20), encoded by NZ_JAMGSI010000001_1_969. MetaNetX MNXR101619.
- H2O + Maltose => 2 D-Glucose in the cytosol. maltose glucohydrolase (EC 3.2.1.20), encoded by NZ_JAMGSI010000001_1_969. KEGG R00028; MetaNetX MNXR101350.
- Phosphate + Starch => Glucose-1-phosphate + Amylose in the cytosol. 1,4-alpha-D-Glucan:orthophosphate alpha-D-glucosyltransferase (EC 2.4.1.1), encoded by NZ_JAMGSI010000003_1_29.
- Glucose-1-phosphate <=> D-glucose-6-phosphate in the cytosol. alpha-D-Glucose 1-phosphate 1,6-phosphomutase (EC 5.4.2.2), encoded by NZ_JAMGSI010000001_1_1512. KEGG R08639; MetaNetX MNXR102548.
- Phosphate + branching glycogen <=> Glucose-1-phosphate + glycogen(n-1)branch in the cytosol. glycogen phosphorylase (EC 2.4.1.1), encoded by NZ_JAMGSI010000003_1_29.
- Glucose-1-phosphate <=> beta-D-Glucose 6-phosphate in the cytosol. alpha-D-glucose 1,6-phosphomutase (EC 5.4.2.2), encoded by NZ_JAMGSI010000001_1_1512.
- 5 H2O + Dextrin => 6 D-Glucose in the cytosol. Maltodextrin glucosidase (dextrin) (EC 3.2.1.20), encoded by NZ_JAMGSI010000001_1_969.
- H2O + alpha-Maltose => 2 ALPHA-D-GLUCOSE in the cytosol. maltose glucohydrolase (EC 3.2.1.20), encoded by NZ_JAMGSI010000001_1_969.
- H2O + beta-Maltose => 2 ALPHA-D-GLUCOSE in the cytosol. maltose glucohydrolase (EC 3.2.1.20), encoded by NZ_JAMGSI010000001_1_969.
- H2O + Sucrose => D-Fructose + beta-D-Glucose in the cytosol. sucrose glucohydrolase (EC 3.2.1.20), encoded by NZ_JAMGSI010000001_1_969.
- H2O + Sucrose => D-Fructose + ALPHA-D-GLUCOSE in the cytosol. sucrose glucohydrolase (EC 3.2.1.20), encoded by NZ_JAMGSI010000001_1_969.
- Ribose 1-phosphate <=> alpha-D-Ribose 5-phosphate in the cytosol. D-Ribose 1,5-phosphomutase (EC 5.4.2.2), encoded by NZ_JAMGSI010000001_1_1512.
- Phosphate + Dextrin => Glucose-1-phosphate + Amylose in the cytosol. R06185 (EC 2.4.1.1), encoded by NZ_JAMGSI010000003_1_29.
- 3 H2O + Maltodextrin => 4 D-Glucose in the cytosol. maltodextrin glucosidase (EC 3.2.1.20), encoded by NZ_JAMGSI010000001_1_969.

Genes: NZ_JAMGSI010000001_1_969, NZ_JAMGSI010000001_1_1512, NZ_JAMGSI010000003_1_29, NZ_JAMGSI010000001_1_430

Subsystem: glycogen degradation I